One subsystem of Path2Models BMID000000141631, a genome-scale metabolic model of Rhizobium etli (strain CFN 42 / ATCC 51251): 1 reaction and 2 genes.
The model assigns no subsystems; reactions are grouped by the KEGG pathway of their KEGG reaction, so a group may be only a fragment of its pathway. Arrows are two-way because the pipeline did not curate directions.

reaction | equation | compartment | EC | gene rule | PMID
Penicillin hydrolase | H2O + penicillin <=> penicilloic acid | intracellular | 3.5.2.6 | RHE_CH01220 or RHE_CH03194 | -

Genes: RHE_CH01220, RHE_CH03194

Subsystem: Penicillin and cephalosporin biosynthesis